Tryptophan metabolism - Candidatus Bathyarchaeota archaeon BA1
KEGG pathway barc00380
Organism: Candidatus Bathyarchaeota archaeon BA1 (Prokaryotes > Archaea > Bathyarchaeota > unclassified Bathyarchaeota)
Derived from the reference map by orthology, which does not show that the pathway is active here.
Only part of this genome's gene assignments is listed here.
Class: Metabolism > Amino acid metabolism

## Reactions
- (Indol-3-yl)acetamide => Indole-3-acetate. (Indol-3-yl)acetamide + H2O <=> Indole-3-acetate + Ammonia (R03096, EC 3.5.1.4). Catalysed by amidase: AOA65_0164.
- Acetoacetyl-CoA => Acetyl-CoA. 2 Acetyl-CoA <=> CoA + Acetoacetyl-CoA (R00238, EC 2.3.1.9). Catalysed by acetyl-CoA C-acetyltransferase: AOA65_0022, AOA65_0023, AOA65_0254, AOA65_1171, AOA65_1261.
